KBase model GCF_001042405.1: genome-scale metabolic model of Lactobacillus acetotolerans

The model has 880 reactions, 850 metabolites and 413 genes. Metabolites by compartment: cytosol 770, extracellular space 80.
The model file names no subsystems; reactions are grouped by the subsystem or pathway that their identifiers have in BiGG, VMH, KEGG or MetaCyc, so a group may be only a fragment of its pathway.

Subsystems (reactions, genes):
- Reactions with no subsystem: 236, 155
- Exchange and demand reactions: 81, 0
- Transport: 48, 27
- Pyrimidine metabolism: 41, 27
- Glycerophospholipid metabolism: 41, 11
- Purine metabolism: 35, 21
- Transport, Inner Membrane: 27, 35
- Fatty acid biosynthesis: 26, 8
- Porphyrin and chlorophyll metabolism: 18, 3
- Pantothenate and CoA biosynthesis: 14, 7
- Pentose phosphate pathway: 13, 13
- Ubiquinone and other terpenoid-quinone biosynthesis: 13, 2
- Glycolysis / Gluconeogenesis: 12, 17
- Alanine, aspartate and glutamate metabolism: 10, 6
- Amino sugar and nucleotide sugar metabolism: 10, 8
- Glycine, serine and threonine metabolism: 9, 3
- Riboflavin metabolism: 9, 1
- Terpenoid backbone biosynthesis: 9, 6
- Cysteine and methionine metabolism: 8, 5
- Arginine and proline metabolism: 8, 2
- Phenylalanine metabolism: 8, 2
- Nicotinate and nicotinamide metabolism: 8, 5
- Peptidoglycan biosynthesis: 7, 4
- Alternate Carbon Metabolism: 7, 7
- One carbon pool by folate: 7, 4
- Valine, leucine and isoleucine degradation: 7, 0
- Starch and sucrose metabolism: 6, 7
- Lysine biosynthesis: 6, 2
- Pyruvate metabolism: 6, 8
- Inorganic Ion Transport and Metabolism: 6, 10
- Thiamine metabolism: 6, 5
- Benzoate degradation: 6, 1
- Tyrosine metabolism: 6, 0
- Glyoxylate and dicarboxylate metabolism: 5, 2
- Folate biosynthesis: 5, 1
- Streptomycin biosynthesis: 4, 4
- Vitamin B6 metabolism: 4, 2
- Galactose metabolism: 4, 5
- Histidine metabolism: 4, 0
- Glycerolipid metabolism: 3, 5
- Carbon fixation in photosynthetic organisms: 3, 3
- Propanoate metabolism: 3, 2
- Phenylalanine, tyrosine and tryptophan biosynthesis: 3, 1
- D-Glutamine and D-glutamate metabolism: 3, 3
- Valine, leucine and isoleucine biosynthesis: 3, 0
- beta-Alanine metabolism: 3, 0
- Tryptophan metabolism: 3, 0
- Methane metabolism: 2, 2
- Taurine and hypotaurine metabolism: 2, 2
- Fructose and mannose metabolism: 2, 2
- Oxidative Phosphorylation: 2, 3
- Synthesis and degradation of ketone bodies: 2, 1
- Pentose and glucuronate interconversions: 2, 3
- Citric Acid Cycle: 2, 4
- Glutathione metabolism: 2, 1
- D-Alanine metabolism: 2, 1
- Citrate cycle (TCA cycle): 2, 1
- Cofactor and Prosthetic Group Biosynthesis: 2, 1
- Aminobenzoate degradation: 2, 0
- Nitrogen metabolism: 2, 0
- Fatty Acid Degradation: 2, 0
- Caffeine metabolism: 2, 0
- superpathway of chorismate metabolism: 2, 0
- (aminomethyl)phosphonate degradation: 1, 1
- Transport, Vacuolar: 1, 0
- poly(ribitol phosphate) wall teichoic acid biosynthesis I (B. subtilis): 1, 1
- glycerol degradation I: 1, 3
- superpathway of phospholipid biosynthesis I (bacteria): 1, 2
- Peptidoglycan Metabolism: 1, 1
- Lysine degradation: 1, 0
- rubber biosynthesis: 1, 1
- glycerol degradation V: 1, 3
- heterolactic fermentation: 1, 1
- ATP biosynthesis: 1, 5
- Carbohydrates and related molecules: 1, 5
- superpathway of methylglyoxal degradation: 1, 2
- enterobacterial common antigen biosynthesis: 1, 1
- aerobic respiration I (cytochrome c): 1, 4
- Carbon fixation pathways in prokaryotes: 1, 4
- Nucleotide Metabolism: 1, 1
- arsenic detoxification (mammals): 1, 1
- Transport, Outer Membrane Porin: 1, 1
- sedoheptulose bisphosphate bypass: 1, 1
- pentose phosphate pathway (oxidative branch) I: 1, 1
- Transport, periplasmatic: 1, 5
- Fatty Acid Metabolism: 1, 0
- Biosynthesis of siderophore group nonribosomal peptides: 1, 0
- Fatty acid activation: 1, 0
- Cofactor Metabolism: 1, 0
- Sulfur metabolism: 1, 0
- Chloroalkane and chloroalkene degradation: 1, 0
- Styrene degradation: 1, 0
- Nucleotides and nucleic acids: 1, 0
- Membrane Metabolism: 1, 0
- mixed acid fermentation: 1, 0
- L-proline biosynthesis II (from arginine): 1, 0
- L-leucine degradation I: 1, 0
- Fatty acid synthesis: 1, 0
- Teichoic acid biosynthesis: 1, 0
- trehalose biosynthesis I: 1, 0
- superpathway of branched chain amino acid biosynthesis: 1, 0
- Threonine and Lysine Metabolism: 1, 0
- UTP and CTP dephosphorylation II: 1, 0
- L-lysine biosynthesis I: 1, 0
- Valine, leucine, and isoleucine metabolism: 1, 0
- Naphthalene degradation: 1, 0
- Transport, extracellular: 1, 0

Biomass reaction GramPositiveBiomass auto biomass: 41.2914 ATP + 0.00793966 NAD + 0.00793966 NADP + 0.00793966 CoA + 0.00793966 FAD + 0.00793966 Pyridoxal phosphate + 0.00793966 S-Adenosyl-L-methionine + 0.261005 L-Glutamate + 0.00793966 Heme + 0.00793966 Mn2+ + 0.409331 Glycine + 0.00793966 Zn2+ + 0.267561 L-Alanine + 0.0424026 GTP + 0.323695 L-Lysine + 0.148326 L-Aspartate + 0.00793966 GSH + 0.00793966 Sulfate + 0.193398 L-Arginine + 0.0261242 CTP + 0.261005 L-Glutamine + 0.216753 L-Serine + 0.00793966 TPP + 0.00793966 Cu2+ + 0.113498 L-Methionine + 0.0282247 UTP + 0.00793966 Ca2+ + 0.0544956 L-Tryptophan + 0.176189 L-Phenylalanine + 41.257 H+ + 0.11104 L-Tyrosine + 0.056954 L-Cysteine + 0.00793966 Tetrahydrofolate + 0.00793966 Cl- + 0.34746 L-Leucine + 0.0170132 dATP + 0.00793966 Putrescine + 0.0819482 L-Histidine + 0.161028 L-Proline + 0.148326 L-Asparagine + 0.00793966 Co2+ + 0.307716 L-Valine + 0.186842 L-Threonine + 0.00793966 Calomide + 0.00793966 10-Formyltetrahydrofolate + 0.00793966 K+ + 0.00793966 Riboflavin + 0.00986389 dGTP + 0.00793966 Mg + 0.00793966 Spermidine + 0.270429 L-Isoleucine + 0.00793966 5-Methyltetrahydrofolate + 0.00986389 dCTP + 0.0170132 TTP + 0.00793966 Siroheme + 0.00180606 Bactoprenyl diphosphate + 0.00793966 Fe2+ + 0.00793966 fe3 + 0.00180606 tcam + 0.00793966 ACP + 0.00793966 2-Demethylmenaquinone 8 + 0.00793966 Menaquinone 8 + 0.00858713 phosphatidylethanolamine dioctadecanoyl + 0.00858713 Phosphatidylglycerol dioctadecanoyl + 0.00793966 Ubiquinone-8 + 0.00180606 Peptidoglycan polymer (n subunits) + 0.00180606 glycerol teichoic acid (n=45), linked, unsubstituted + 0.00180606 glycerol teichoic acid (n=45), linked, D-ala substituted + 0.00180606 glycerol teichoic acid (n=45), linked, glucose substituted + 0.00858713 Diisoheptadecanoylphosphatidylethanolamine + 0.00858713 Dianteisoheptadecanoylphosphatidylethanolamine + 0.00858713 Diisoheptadecanoylphosphatidylglycerol + 0.00858713 Dianteisoheptadecanoylphosphatidylglycerol + 0.00180606 Stearoyllipoteichoic acid (n=24), linked, unsubstituted + 0.00180606 Isoheptadecanoyllipoteichoic acid (n=24), linked, unsubstituted + 0.00180606 Anteisoheptadecanoyllipoteichoic acid (n=24), linked, unsubstituted + 0.00180606 Stearoyllipoteichoic acid (n=24), linked, glucose substituted + 0.00180606 Isoheptadecanoyllipoteichoic acid (n=24), linked, glucose substituted + 0.00180606 Anteisoheptadecanoyllipoteichoic acid (n=24), linked, glucose substituted + 0.00180606 Stearoyllipoteichoic acid (n=24), linked, N-acetyl-D-glucosamine + 0.00180606 Isoheptadecanoyllipoteichoic acid (n=24), linked, N-acetyl-D-glucosamine + 0.00180606 Anteisoheptadecanoyllipoteichoic acid (n=24), linked, N-acetyl-D-glucosamine + 0.00180606 Stearoyllipoteichoic acid (n=24), linked, D-alanine substituted + 0.00180606 Isoheptadecanoyllipoteichoic acid (n=24), linked, D-alanine substituted + 0.00180606 Anteisoheptadecanoyllipoteichoic acid (n=24), linked, D-alanine substituted + 0.00858713 Stearoylcardiolipin (B. subtilis) + 0.00858713 Isoheptadecanoylcardiolipin (B. subtilis) + 0.00858713 Anteisoheptadecanoylcardiolipin (B. subtilis) + Protein biosynthesis + DNA replication + RNA transcription => 45.354 H2O + 41.257 ADP + 41.2491 Phosphate + 0.1849 PPi + 0.00793966 Dimethylbenzimidazole + 0.00793966 Cobinamide + Biomass + 0.00793966 apo-ACP + 0.00722423 Peptidoglycan polymer (n-1 subunits)